AGORA2 Lactobacillus brevis DSM 20054: Purine catabolism
Organism: Lactobacillus brevis DSM 20054
10 reactions and 11 genes.
Reactions are grouped by the subsystem they have in other AGORA2 strains.

- Adenosine + H2O + H+ → Inosine + Ammonium in the cytoplasm. Adenosine Deaminase (EC 3.5.4.4), encoded by FC61_RS08995.
- Inosine + phosphate ⇌ Hypoxanthine + alpha-D-Ribose 1-phosphate in the cytoplasm. Purine-Nucleoside Phosphorylase (Inosine) (EC 2.4.2.1, 2.4.2.15), encoded by FC61_RS03530.
- Deoxyinosine + phosphate ⇌ 2-Deoxy-D-ribose 1-phosphate + Hypoxanthine in the cytoplasm. Purine-Nucleoside Phosphorylase (Deoxyinosine) (EC 2.4.2.1, 2.4.2.4), encoded by FC61_RS03530.
- 2-deoxyadenosine + phosphate ⇌ 2-Deoxy-D-ribose 1-phosphate + Adenine in the cytoplasm. Purine-Nucleoside Phosphorylase (Deoxyadenosine) (EC 2.4.2.1), encoded by FC61_RS03530.
- Deoxyguanosine + phosphate ⇌ 2-Deoxy-D-ribose 1-phosphate + Guanine in the cytoplasm. Purine-Nucleoside Phosphorylase (Deoxyguanosine) (EC 2.4.2.1, 2.4.2.4), encoded by FC61_RS03530.
- Guanine + H2O + H+ → Ammonium + Xanthine in the cytoplasm. Guanine Deaminase (EC 3.5.4.3), encoded by FC61_RS03270.
- 5-Phospho-alpha-D-ribose 1-diphosphate + Xanthine → Diphosphate + Xanthosine 5-phosphate in the cytoplasm. xanthine phosphoribosyltransferase (EC 2.4.2.22, 2.4.2.8), encoded by FC61_RS03715.
- Guanosine + phosphate ⇌ Guanine + alpha-D-Ribose 1-phosphate in the cytoplasm. Purine-Nucleoside Phosphorylase (Guanosine) (EC 2.4.2.1, 2.4.2.15), encoded by FC61_RS03530.
- Adenosine + H2O → Adenine + D-ribose in the cytoplasm. adenosine hydrolase (EC 3.2.2.8), encoded by FC61_RS07040 or FC61_RS07410 or FC61_RS07745.
- H2O + IMP → Inosine + phosphate in the cytoplasm. 5-Nucleotidase (IMP) (EC 3.1.3.5, 3.1.3.99), encoded by FC61_RS06055 or FC61_RS11560 or FC61_RS10625 or FC61_RS10635.

Genes: FC61_RS08995, FC61_RS07040, FC61_RS07410, FC61_RS07745, FC61_RS03270, FC61_RS06055, FC61_RS11560, FC61_RS10625, FC61_RS10635, FC61_RS03530, FC61_RS03715